# Fatty acid metabolism - Lucilia cuprina (Australian sheep blowfly)
KEGG pathway lcq01212
Organism: Lucilia cuprina (Australian sheep blowfly) (Eukaryotes > Animals > Insects > Diptera)
Projected from a reference pathway through KEGG orthologs, so not all of it need apply to this organism.
Only part of this genome's gene assignments is listed here.
Class: Pathway map

[Fatty acid biosynthesis, elongation (module M00083, complete in this genome)]
Step 1: Acetyl-[acyl-carrier protein] + Malonyl-[acyl-carrier protein] => Acetoacetyl-[acp]. Acetyl-[acyl-carrier protein] + Malonyl-[acyl-carrier protein] <=> Acetoacetyl-[acp] + CO2 + Acyl-carrier protein (R04355, EC 2.3.1.179, 2.3.1.85). Catalysed by fatty acid synthase, animal type: FASN1 (111681404), 111690930, FASN3 (111690931); 3-oxoacyl-[acyl-carrier-protein] synthase II: 111681554.
Step 2: Acetoacetyl-[acp] => (3R)-3-Hydroxybutanoyl-[acyl-carrier protein]. (3R)-3-Hydroxybutanoyl-[acyl-carrier protein] + NADP+ <=> Acetoacetyl-[acp] + NADPH + H+ (R04533, EC 2.3.1.85). Catalysed by fatty acid synthase, animal type: FASN1, 111690930, FASN3.
Step 3: (3R)-3-Hydroxybutanoyl-[acyl-carrier protein] => But-2-enoyl-[acyl-carrier protein]. (3R)-3-Hydroxybutanoyl-[acyl-carrier protein] <=> But-2-enoyl-[acyl-carrier protein] + H2O (R04428, EC 2.3.1.85). Catalysed by fatty acid synthase, animal type: FASN1, 111690930, FASN3.
Step 4: But-2-enoyl-[acyl-carrier protein] => Butyryl-[acp]. Butyryl-[acp] + NADP+ <=> But-2-enoyl-[acyl-carrier protein] + NADPH + H+ (R04430, EC 2.3.1.85, 1.3.1.-). Catalysed by fatty acid synthase, animal type: FASN1, 111690930, FASN3; mitochondrial enoyl-[acyl-carrier protein] reductase / trans-2-enoyl-CoA reductase: 111680302, 111680313.
Step 5: Butyryl-[acp] + Malonyl-[acyl-carrier protein] => 3-Oxohexanoyl-[acp]. Butyryl-[acp] + Malonyl-[acyl-carrier protein] <=> 3-Oxohexanoyl-[acp] + CO2 + Acyl-carrier protein (R04952, EC 2.3.1.179, 2.3.1.85). Catalysed by fatty acid synthase, animal type: FASN1, 111690930, FASN3; 3-oxoacyl-[acyl-carrier-protein] synthase II: 111681554.
Step 6: 3-Oxohexanoyl-[acp] => (3R)-3-Hydroxyhexanoyl-[acyl-carrier protein]. (3R)-3-Hydroxyhexanoyl-[acyl-carrier protein] + NADP+ <=> 3-Oxohexanoyl-[acp] + NADPH + H+ (R04953, EC 2.3.1.85). Catalysed by fatty acid synthase, animal type: FASN1, 111690930, FASN3.
Step 7: (3R)-3-Hydroxyhexanoyl-[acyl-carrier protein] => trans-Hex-2-enoyl-[acp]. (3R)-3-Hydroxyhexanoyl-[acyl-carrier protein] <=> trans-Hex-2-enoyl-[acp] + H2O (R04954, EC 2.3.1.85). Catalysed by fatty acid synthase, animal type: FASN1, 111690930, FASN3.
Step 8: trans-Hex-2-enoyl-[acp] => Hexanoyl-[acp]. Hexanoyl-[acp] + NADP+ <=> trans-Hex-2-enoyl-[acp] + NADPH + H+ (R04956, EC 2.3.1.85, 1.3.1.-). Catalysed by fatty acid synthase, animal type: FASN1, 111690930, FASN3; mitochondrial enoyl-[acyl-carrier protein] reductase / trans-2-enoyl-CoA reductase: 111680302, 111680313.
Step 9: Hexanoyl-[acp] + Malonyl-[acyl-carrier protein] => 3-Oxooctanoyl-[acp]. Hexanoyl-[acp] + Malonyl-[acyl-carrier protein] <=> 3-Oxooctanoyl-[acp] + CO2 + Acyl-carrier protein (R04957, EC 2.3.1.179, 2.3.1.85). Catalysed by fatty acid synthase, animal type: FASN1, 111690930, FASN3; 3-oxoacyl-[acyl-carrier-protein] synthase II: 111681554.
Step 10: 3-Oxooctanoyl-[acp] => (3R)-3-Hydroxyoctanoyl-[acyl-carrier protein]. (3R)-3-Hydroxyoctanoyl-[acyl-carrier protein] + NADP+ <=> 3-Oxooctanoyl-[acp] + NADPH + H+ (R04536, EC 2.3.1.85). Catalysed by fatty acid synthase, animal type: FASN1, 111690930, FASN3.
Step 11: (3R)-3-Hydroxyoctanoyl-[acyl-carrier protein] => trans-Oct-2-enoyl-[acp]. (3R)-3-Hydroxyoctanoyl-[acyl-carrier protein] <=> trans-Oct-2-enoyl-[acp] + H2O (R04537, EC 2.3.1.85). Catalysed by fatty acid synthase, animal type: FASN1, 111690930, FASN3.
Step 12: trans-Oct-2-enoyl-[acp] => Octanoyl-[acp]. Octanoyl-[acp] + NADP+ <=> trans-Oct-2-enoyl-[acp] + NADPH + H+ (R04959, EC 2.3.1.85, 1.3.1.-). Catalysed by fatty acid synthase, animal type: FASN1, 111690930, FASN3; mitochondrial enoyl-[acyl-carrier protein] reductase / trans-2-enoyl-CoA reductase: 111680302, 111680313.
Step 13: Octanoyl-[acp] + Malonyl-[acyl-carrier protein] => 3-Oxodecanoyl-[acp]. Octanoyl-[acp] + Malonyl-[acyl-carrier protein] <=> 3-Oxodecanoyl-[acp] + CO2 + Acyl-carrier protein (R04960, EC 2.3.1.179, 2.3.1.85). Catalysed by fatty acid synthase, animal type: FASN1, 111690930, FASN3; 3-oxoacyl-[acyl-carrier-protein] synthase II: 111681554.
Step 14: 3-Oxodecanoyl-[acp] => (3R)-3-Hydroxydecanoyl-[acyl-carrier protein]. (3R)-3-Hydroxydecanoyl-[acyl-carrier protein] + NADP+ <=> 3-Oxodecanoyl-[acp] + NADPH (R04534, EC 2.3.1.85). Catalysed by fatty acid synthase, animal type: FASN1, 111690930, FASN3.
Step 15: (3R)-3-Hydroxydecanoyl-[acyl-carrier protein] => trans-Dec-2-enoyl-[acp]. (3R)-3-Hydroxydecanoyl-[acyl-carrier protein] <=> trans-Dec-2-enoyl-[acp] + H2O (R04535, EC 2.3.1.85). Catalysed by fatty acid synthase, animal type: FASN1, 111690930, FASN3.
Step 16: trans-Dec-2-enoyl-[acp] => Decanoyl-[acp]. Decanoyl-[acp] + NADP+ <=> trans-Dec-2-enoyl-[acp] + NADPH + H+ (R04962, EC 2.3.1.85, 1.3.1.-). Catalysed by fatty acid synthase, animal type: FASN1, 111690930, FASN3; mitochondrial enoyl-[acyl-carrier protein] reductase / trans-2-enoyl-CoA reductase: 111680302, 111680313.
Step 17: Decanoyl-[acp] + Malonyl-[acyl-carrier protein] => 3-Oxododecanoyl-[acp]. Decanoyl-[acp] + Malonyl-[acyl-carrier protein] <=> 3-Oxododecanoyl-[acp] + CO2 + Acyl-carrier protein (R04963, EC 2.3.1.179, 2.3.1.85). Catalysed by fatty acid synthase, animal type: FASN1, 111690930, FASN3; 3-oxoacyl-[acyl-carrier-protein] synthase II: 111681554.
Step 18: 3-Oxododecanoyl-[acp] => (3R)-3-Hydroxydodecanoyl-[acyl-carrier protein]. (3R)-3-Hydroxydodecanoyl-[acyl-carrier protein] + NADP+ <=> 3-Oxododecanoyl-[acp] + NADPH + H+ (R04964, EC 2.3.1.85). Catalysed by fatty acid synthase, animal type: FASN1, 111690930, FASN3.
Step 19: (3R)-3-Hydroxydodecanoyl-[acyl-carrier protein] => trans-Dodec-2-enoyl-[acp]. (3R)-3-Hydroxydodecanoyl-[acyl-carrier protein] <=> trans-Dodec-2-enoyl-[acp] + H2O (R04965, EC 2.3.1.85). Catalysed by fatty acid synthase, animal type: FASN1, 111690930, FASN3.
Step 20: trans-Dodec-2-enoyl-[acp] => Dodecanoyl-[acyl-carrier protein]. Dodecanoyl-[acyl-carrier protein] + NADP+ <=> trans-Dodec-2-enoyl-[acp] + NADPH + H+ (R04725, EC 2.3.1.85, 1.3.1.-). Catalysed by fatty acid synthase, animal type: FASN1, 111690930, FASN3; mitochondrial enoyl-[acyl-carrier protein] reductase / trans-2-enoyl-CoA reductase: 111680302, 111680313.
Step 21: Dodecanoyl-[acyl-carrier protein] + Malonyl-[acyl-carrier protein] => 3-Oxotetradecanoyl-[acp]. Dodecanoyl-[acyl-carrier protein] + Malonyl-[acyl-carrier protein] <=> 3-Oxotetradecanoyl-[acp] + CO2 + Acyl-carrier protein (R04726, EC 2.3.1.179, 2.3.1.85). Catalysed by fatty acid synthase, animal type: FASN1, 111690930, FASN3; 3-oxoacyl-[acyl-carrier-protein] synthase II: 111681554.
Step 22: 3-Oxotetradecanoyl-[acp] => (3R)-3-Hydroxytetradecanoyl-[acyl-carrier protein]. (3R)-3-Hydroxytetradecanoyl-[acyl-carrier protein] + NADP+ <=> 3-Oxotetradecanoyl-[acp] + NADPH + H+ (R04566, EC 2.3.1.85). Catalysed by fatty acid synthase, animal type: FASN1, 111690930, FASN3.
Step 23: (3R)-3-Hydroxytetradecanoyl-[acyl-carrier protein] => trans-Tetradec-2-enoyl-[acp]. (3R)-3-Hydroxytetradecanoyl-[acyl-carrier protein] <=> trans-Tetradec-2-enoyl-[acp] + H2O (R04568, EC 2.3.1.85). Catalysed by fatty acid synthase, animal type: FASN1, 111690930, FASN3.
Step 24: trans-Tetradec-2-enoyl-[acp] => Tetradecanoyl-[acp]. Tetradecanoyl-[acp] + NADP+ <=> trans-Tetradec-2-enoyl-[acp] + NADPH + H+ (R04967, EC 2.3.1.85, 1.3.1.-). Catalysed by fatty acid synthase, animal type: FASN1, 111690930, FASN3; mitochondrial enoyl-[acyl-carrier protein] reductase / trans-2-enoyl-CoA reductase: 111680302, 111680313.
Step 25: Tetradecanoyl-[acp] + Malonyl-[acyl-carrier protein] => 3-Oxohexadecanoyl-[acp]. Tetradecanoyl-[acp] + Malonyl-[acyl-carrier protein] <=> 3-Oxohexadecanoyl-[acp] + CO2 + Acyl-carrier protein (R04968, EC 2.3.1.179, 2.3.1.85). Catalysed by fatty acid synthase, animal type: FASN1, 111690930, FASN3; 3-oxoacyl-[acyl-carrier-protein] synthase II: 111681554.
Step 26: 3-Oxohexadecanoyl-[acp] => (3R)-3-Hydroxypalmitoyl-[acyl-carrier protein]. (3R)-3-Hydroxypalmitoyl-[acyl-carrier protein] + NADP+ <=> 3-Oxohexadecanoyl-[acp] + NADPH + H+ (R04543, EC 2.3.1.85). Catalysed by fatty acid synthase, animal type: FASN1, 111690930, FASN3.
Step 27: (3R)-3-Hydroxypalmitoyl-[acyl-carrier protein] => trans-Hexadec-2-enoyl-[acp]. (3R)-3-Hydroxypalmitoyl-[acyl-carrier protein] <=> trans-Hexadec-2-enoyl-[acp] + H2O (R04544, EC 2.3.1.85). Catalysed by fatty acid synthase, animal type: FASN1, 111690930, FASN3.
Step 28: trans-Hexadec-2-enoyl-[acp] => Hexadecanoyl-[acp]. Hexadecanoyl-[acp] + NADP+ <=> trans-Hexadec-2-enoyl-[acp] + NADPH + H+ (R04970, EC 2.3.1.85, 1.3.1.-). Catalysed by fatty acid synthase, animal type: FASN1, 111690930, FASN3; mitochondrial enoyl-[acyl-carrier protein] reductase / trans-2-enoyl-CoA reductase: 111680302, 111680313.

[beta-Oxidation (module M00087, complete in this genome)]
Step 1: Palmitoyl-CoA => trans-Hexadec-2-enoyl-CoA. Palmitoyl-CoA + FAD <=> trans-Hexadec-2-enoyl-CoA + FADH2 (R01279, EC 1.3.3.6, 1.3.8.7, 1.3.8.9). Catalysed by acyl-CoA oxidase: 111674996, Acox3 (111679563), 111681952, ACOX1 (111681955), Acox57D-d (111683173), 111683174, 111686122; acyl-CoA dehydrogenase: Mcad (111676596); very long chain acyl-CoA dehydrogenase: 111683083, 111683088, 111683092.
Step 2: trans-Hexadec-2-enoyl-CoA <=> (S)-3-Hydroxyhexadecanoyl-CoA. (S)-3-Hydroxyhexadecanoyl-CoA <=> trans-Hexadec-2-enoyl-CoA + H2O (R04738, EC 4.2.1.17). Catalysed by enoyl-CoA hydratase: 111680300, 111680306; enoyl-CoA hydratase / long-chain 3-hydroxyacyl-CoA dehydrogenase: Mtpalpha (111679665).
Step 3: (S)-3-Hydroxyhexadecanoyl-CoA <=> 3-Oxopalmitoyl-CoA. (S)-3-Hydroxyhexadecanoyl-CoA + NAD+ <=> 3-Oxopalmitoyl-CoA + NADH + H+ (R04737, EC 1.1.1.211). Catalysed by enoyl-CoA hydratase / long-chain 3-hydroxyacyl-CoA dehydrogenase: Mtpalpha.
Step 4: 3-Oxopalmitoyl-CoA <=> Tetradecanoyl-CoA + Acetyl-CoA. Tetradecanoyl-CoA + Acetyl-CoA <=> CoA + 3-Oxopalmitoyl-CoA (R03991, EC 2.3.1.16). Catalysed by acetyl-CoA acyltransferase 2: yip2 (111676653); acetyl-CoA acyltransferase: Mtpbeta (111677010).
Step 5: Tetradecanoyl-CoA => trans-Tetradec-2-enoyl-CoA. Tetradecanoyl-CoA + FAD <=> trans-Tetradec-2-enoyl-CoA + FADH2 (R03990, EC 1.3.3.6, 1.3.8.7, 1.3.8.9). Catalysed by acyl-CoA oxidase: 111674996, Acox3, 111681952, ACOX1, Acox57D-d, 111683174, 111686122; acyl-CoA dehydrogenase: Mcad; very long chain acyl-CoA dehydrogenase: 111683083, 111683088, 111683092.
Step 6: trans-Tetradec-2-enoyl-CoA <=> (S)-3-Hydroxytetradecanoyl-CoA. (S)-3-Hydroxytetradecanoyl-CoA <=> trans-Tetradec-2-enoyl-CoA + H2O (R04740, EC 4.2.1.17). Catalysed by enoyl-CoA hydratase: 111680300, 111680306; enoyl-CoA hydratase / long-chain 3-hydroxyacyl-CoA dehydrogenase: Mtpalpha.
Step 7: (S)-3-Hydroxytetradecanoyl-CoA <=> 3-Oxotetradecanoyl-CoA. (S)-3-Hydroxytetradecanoyl-CoA + NAD+ <=> 3-Oxotetradecanoyl-CoA + NADH (R04739, EC 1.1.1.211). Catalysed by enoyl-CoA hydratase / long-chain 3-hydroxyacyl-CoA dehydrogenase: Mtpalpha.
Step 8: 3-Oxotetradecanoyl-CoA <=> Lauroyl-CoA + Acetyl-CoA. Lauroyl-CoA + Acetyl-CoA <=> CoA + 3-Oxotetradecanoyl-CoA (R03858, EC 2.3.1.16). Catalysed by acetyl-CoA acyltransferase 2: yip2; acetyl-CoA acyltransferase: Mtpbeta.
Step 9: Lauroyl-CoA => 2-trans-Dodecenoyl-CoA. Lauroyl-CoA + FAD <=> 2-trans-Dodecenoyl-CoA + FADH2 (R03857, EC 1.3.3.6, 1.3.8.7). Catalysed by acyl-CoA oxidase: 111674996, Acox3, 111681952, ACOX1, Acox57D-d, 111683174, 111686122; acyl-CoA dehydrogenase: Mcad.
Step 10: 2-trans-Dodecenoyl-CoA <=> (S)-3-Hydroxydodecanoyl-CoA. (S)-3-Hydroxydodecanoyl-CoA <=> 2-trans-Dodecenoyl-CoA + H2O (R04170, EC 4.2.1.17). Catalysed by enoyl-CoA hydratase: 111680300, 111680306; enoyl-CoA hydratase / long-chain 3-hydroxyacyl-CoA dehydrogenase: Mtpalpha.
Step 11: (S)-3-Hydroxydodecanoyl-CoA <=> 3-Oxododecanoyl-CoA. (S)-3-Hydroxydodecanoyl-CoA + NAD+ <=> 3-Oxododecanoyl-CoA + NADH + H+ (R04741, EC 1.1.1.211). Catalysed by enoyl-CoA hydratase / long-chain 3-hydroxyacyl-CoA dehydrogenase: Mtpalpha.
Step 12: 3-Oxododecanoyl-CoA <=> Decanoyl-CoA + Acetyl-CoA. Decanoyl-CoA + Acetyl-CoA <=> CoA + 3-Oxododecanoyl-CoA (R04742, EC 2.3.1.16). Catalysed by acetyl-CoA acyltransferase 2: yip2; acetyl-CoA acyltransferase: Mtpbeta.
Step 13: Decanoyl-CoA => trans-Dec-2-enoyl-CoA. Decanoyl-CoA + FAD <=> trans-Dec-2-enoyl-CoA + FADH2 (R04754, EC 1.3.3.6, 1.3.8.7). Catalysed by acyl-CoA oxidase: 111674996, Acox3, 111681952, ACOX1, Acox57D-d, 111683174, 111686122; acyl-CoA dehydrogenase: Mcad.
Step 14: trans-Dec-2-enoyl-CoA <=> (S)-Hydroxydecanoyl-CoA. (S)-Hydroxydecanoyl-CoA <=> trans-Dec-2-enoyl-CoA + H2O (R04744, EC 4.2.1.17). Catalysed by enoyl-CoA hydratase: 111680300, 111680306; enoyl-CoA hydratase / long-chain 3-hydroxyacyl-CoA dehydrogenase: Mtpalpha.
Step 15: (S)-Hydroxydecanoyl-CoA <=> 3-Oxodecanoyl-CoA. (S)-Hydroxydecanoyl-CoA + NAD+ <=> 3-Oxodecanoyl-CoA + NADH + H+ (R04743, EC 1.1.1.211). Catalysed by enoyl-CoA hydratase / long-chain 3-hydroxyacyl-CoA dehydrogenase: Mtpalpha.
Step 16: 3-Oxodecanoyl-CoA <=> Octanoyl-CoA + Acetyl-CoA. Octanoyl-CoA + Acetyl-CoA <=> CoA + 3-Oxodecanoyl-CoA (R03778, EC 2.3.1.16). Catalysed by acetyl-CoA acyltransferase 2: yip2; acetyl-CoA acyltransferase: Mtpbeta.
Step 17: Octanoyl-CoA => trans-Oct-2-enoyl-CoA. Octanoyl-CoA + FAD <=> trans-Oct-2-enoyl-CoA + FADH2 (R03777, EC 1.3.3.6, 1.3.8.7). Catalysed by acyl-CoA oxidase: 111674996, Acox3, 111681952, ACOX1, Acox57D-d, 111683174, 111686122; acyl-CoA dehydrogenase: Mcad.
Step 18: trans-Oct-2-enoyl-CoA <=> (S)-3-Hydroxyoctanoyl-CoA. (S)-3-Hydroxyoctanoyl-CoA <=> trans-Oct-2-enoyl-CoA + H2O (R04746, EC 4.2.1.17). Catalysed by enoyl-CoA hydratase: 111680300, 111680306; enoyl-CoA hydratase / long-chain 3-hydroxyacyl-CoA dehydrogenase: Mtpalpha.
Step 19: (S)-3-Hydroxyoctanoyl-CoA <=> 3-Oxooctanoyl-CoA. (S)-3-Hydroxyoctanoyl-CoA + NAD+ <=> 3-Oxooctanoyl-CoA + NADH + H+ (R04745, EC 1.1.1.211). Catalysed by enoyl-CoA hydratase / long-chain 3-hydroxyacyl-CoA dehydrogenase: Mtpalpha.
Step 20: 3-Oxooctanoyl-CoA <=> Hexanoyl-CoA + Acetyl-CoA. Hexanoyl-CoA + Acetyl-CoA <=> CoA + 3-Oxooctanoyl-CoA (R04747, EC 2.3.1.16). Catalysed by acetyl-CoA acyltransferase 2: yip2; acetyl-CoA acyltransferase: Mtpbeta.
Step 21: Hexanoyl-CoA => trans-Hex-2-enoyl-CoA. Hexanoyl-CoA + FAD <=> trans-Hex-2-enoyl-CoA + FADH2 (R04751, EC 1.3.3.6, 1.3.8.1, 1.3.8.5, 1.3.8.7). Catalysed by acyl-CoA oxidase: 111674996, Acox3, 111681952, ACOX1, Acox57D-d, 111683174, 111686122; butyryl-CoA dehydrogenase: Arc42 (111681801); acyl-CoA dehydrogenase: Mcad; short-chain 2-methylacyl-CoA dehydrogenase: 111690724.
Step 22: trans-Hex-2-enoyl-CoA <=> (S)-Hydroxyhexanoyl-CoA. (S)-Hydroxyhexanoyl-CoA <=> trans-Hex-2-enoyl-CoA + H2O (R04749, EC 4.2.1.17). Catalysed by enoyl-CoA hydratase: 111680300, 111680306; enoyl-CoA hydratase / long-chain 3-hydroxyacyl-CoA dehydrogenase: Mtpalpha.
Step 23: (S)-Hydroxyhexanoyl-CoA <=> 3-Oxohexanoyl-CoA. (S)-Hydroxyhexanoyl-CoA + NAD+ <=> 3-Oxohexanoyl-CoA + NADH + H+ (R04748, EC 1.1.1.211). Catalysed by enoyl-CoA hydratase / long-chain 3-hydroxyacyl-CoA dehydrogenase: Mtpalpha.
Step 24: 3-Oxohexanoyl-CoA <=> Butanoyl-CoA + Acetyl-CoA. Acetyl-CoA + Butanoyl-CoA <=> CoA + 3-Oxohexanoyl-CoA (R01177, EC 2.3.1.16, 2.3.1.9). Catalysed by acetyl-CoA C-acetyltransferase: Acat1 (111674880), 111682724, Acat2 (111685699); acetyl-CoA acyltransferase 2: yip2; acetyl-CoA acyltransferase: Mtpbeta.
Step 25: Butanoyl-CoA <=> Crotonoyl-CoA. Butanoyl-CoA + FAD <=> FADH2 + Crotonoyl-CoA (R01175, EC 1.3.3.6, 1.3.8.1, 1.3.8.7). Catalysed by acyl-CoA oxidase: 111674996, Acox3, 111681952, ACOX1, Acox57D-d, 111683174, 111686122; butyryl-CoA dehydrogenase: Arc42; acyl-CoA dehydrogenase: Mcad; short-chain 2-methylacyl-CoA dehydrogenase: 111690724.
Step 26: Crotonoyl-CoA <=> (S)-3-Hydroxybutanoyl-CoA. (S)-3-Hydroxybutanoyl-CoA <=> Crotonoyl-CoA + H2O (R03026, EC 4.2.1.17). Catalysed by enoyl-CoA hydratase: 111680300, 111680306; enoyl-CoA hydratase / long-chain 3-hydroxyacyl-CoA dehydrogenase: Mtpalpha.
Step 27: (S)-3-Hydroxybutanoyl-CoA <=> Acetoacetyl-CoA. Reaction R01975.
Step 28: Acetoacetyl-CoA <=> Acetyl-CoA. 2 Acetyl-CoA <=> CoA + Acetoacetyl-CoA (R00238, EC 2.3.1.16, 2.3.1.9). Catalysed by acetyl-CoA C-acetyltransferase: Acat1, 111682724, Acat2; acetyl-CoA acyltransferase 2: yip2; acetyl-CoA acyltransferase: Mtpbeta.

[Fatty acid elongation in mitochondria (module M00085, complete in this genome)]
Step 1: Acyl-CoA + Acetyl-CoA => 3-Oxoacyl-CoA. Acyl-CoA + Acetyl-CoA <=> CoA + 3-Oxoacyl-CoA (R00391, EC 2.3.1.16). Catalysed by acetyl-CoA acyltransferase 2: yip2; acetyl-CoA acyltransferase: Mtpbeta.
Step 2: 3-Oxoacyl-CoA => (3S)-3-Hydroxyacyl-CoA. (3S)-3-Hydroxyacyl-CoA + NAD+ <=> 3-Oxoacyl-CoA + NADH + H+ (R01778, EC 1.1.1.211). Catalysed by enoyl-CoA hydratase / long-chain 3-hydroxyacyl-CoA dehydrogenase: Mtpalpha.
Step 3: (3S)-3-Hydroxyacyl-CoA => trans-2,3-Dehydroacyl-CoA. (3S)-3-Hydroxyacyl-CoA <=> trans-2,3-Dehydroacyl-CoA + H2O (R02685, EC 4.2.1.17). Catalysed by enoyl-CoA hydratase: 111680300, 111680306; enoyl-CoA hydratase / long-chain 3-hydroxyacyl-CoA dehydrogenase: Mtpalpha.
Step 4: trans-2,3-Dehydroacyl-CoA => Acyl-CoA. Acyl-CoA + NADP+ <=> trans-2,3-Dehydroacyl-CoA + NADPH + H+ (R07162, EC 1.3.1.38). Catalysed by mitochondrial enoyl-[acyl-carrier protein] reductase / trans-2-enoyl-CoA reductase: 111680302, 111680313.
Step 5: From the substrate of step 1: Butanoyl-CoA + Acetyl-CoA <=> 3-Oxohexanoyl-CoA. Reaction R01177 (Acat1, 111682724, Acat2, yip2, Mtpbeta), as in step 24 of module M00087.
Step 6: 3-Oxohexanoyl-CoA <=> (S)-Hydroxyhexanoyl-CoA. Reaction R04748 (Mtpalpha), as in step 23 of module M00087.
Step 7: (S)-Hydroxyhexanoyl-CoA <=> trans-Hex-2-enoyl-CoA. Reaction R04749 (111680300, 111680306, Mtpalpha), as in step 22 of module M00087.
Step 8: trans-Hex-2-enoyl-CoA => Hexanoyl-CoA. trans-Hex-2-enoyl-CoA + NADPH + H+ <=> Hexanoyl-CoA + NADP+ (R06985, EC 1.3.1.38). Catalysed by mitochondrial enoyl-[acyl-carrier protein] reductase / trans-2-enoyl-CoA reductase: 111680302, 111680313.
Step 9: Hexanoyl-CoA + Acetyl-CoA <=> 3-Oxooctanoyl-CoA. Reaction R04747 (yip2, Mtpbeta), as in step 20 of module M00087.
Step 10: 3-Oxooctanoyl-CoA <=> (S)-3-Hydroxyoctanoyl-CoA. Reaction R04745 (Mtpalpha), as in step 19 of module M00087.
Step 11: (S)-3-Hydroxyoctanoyl-CoA <=> trans-Oct-2-enoyl-CoA. Reaction R04746 (111680300, 111680306, Mtpalpha), as in step 18 of module M00087.
Step 12: trans-Oct-2-enoyl-CoA => Octanoyl-CoA. Octanoyl-CoA + NADP+ <=> trans-Oct-2-enoyl-CoA + NADPH + H+ (R03776, EC 1.3.1.38). Catalysed by mitochondrial enoyl-[acyl-carrier protein] reductase / trans-2-enoyl-CoA reductase: 111680302, 111680313.
Step 13: Octanoyl-CoA + Acetyl-CoA <=> 3-Oxodecanoyl-CoA. Reaction R03778 (yip2, Mtpbeta), as in step 16 of module M00087.
Step 14: 3-Oxodecanoyl-CoA <=> (S)-Hydroxydecanoyl-CoA. Reaction R04743 (Mtpalpha), as in step 15 of module M00087.
Step 15: (S)-Hydroxydecanoyl-CoA <=> trans-Dec-2-enoyl-CoA. Reaction R04744 (111680300, 111680306, Mtpalpha), as in step 14 of module M00087.
Step 16: trans-Dec-2-enoyl-CoA => Decanoyl-CoA. Decanoyl-CoA + NADP+ <=> trans-Dec-2-enoyl-CoA + NADPH + H+ (R04753, EC 1.3.1.38). Catalysed by mitochondrial enoyl-[acyl-carrier protein] reductase / trans-2-enoyl-CoA reductase: 111680302, 111680313.
Step 17: Decanoyl-CoA + Acetyl-CoA <=> 3-Oxododecanoyl-CoA. Reaction R04742 (yip2, Mtpbeta), as in step 12 of module M00087.
Step 18: 3-Oxododecanoyl-CoA <=> (S)-3-Hydroxydodecanoyl-CoA. Reaction R04741 (Mtpalpha), as in step 11 of module M00087.
Step 19: (S)-3-Hydroxydodecanoyl-CoA <=> 2-trans-Dodecenoyl-CoA. Reaction R04170 (111680300, 111680306, Mtpalpha), as in step 10 of module M00087.
Step 20: 2-trans-Dodecenoyl-CoA => Lauroyl-CoA. Lauroyl-CoA + NADP+ <=> 2-trans-Dodecenoyl-CoA + NADPH + H+ (R03856, EC 1.3.1.38). Catalysed by mitochondrial enoyl-[acyl-carrier protein] reductase / trans-2-enoyl-CoA reductase: 111680302, 111680313.
Step 21: Lauroyl-CoA + Acetyl-CoA <=> 3-Oxotetradecanoyl-CoA. Reaction R03858 (yip2, Mtpbeta), as in step 8 of module M00087.
Step 22: 3-Oxotetradecanoyl-CoA <=> (S)-3-Hydroxytetradecanoyl-CoA. Reaction R04739 (Mtpalpha), as in step 7 of module M00087.
Step 23: (S)-3-Hydroxytetradecanoyl-CoA <=> trans-Tetradec-2-enoyl-CoA. Reaction R04740 (111680300, 111680306, Mtpalpha), as in step 6 of module M00087.
Step 24: trans-Tetradec-2-enoyl-CoA => Tetradecanoyl-CoA. Tetradecanoyl-CoA + NADP+ <=> trans-Tetradec-2-enoyl-CoA + NADPH + H+ (R03989, EC 1.3.1.38). Catalysed by mitochondrial enoyl-[acyl-carrier protein] reductase / trans-2-enoyl-CoA reductase: 111680302, 111680313.
Step 25: Tetradecanoyl-CoA + Acetyl-CoA <=> 3-Oxopalmitoyl-CoA. Reaction R03991 (yip2, Mtpbeta), as in step 4 of module M00087.
Step 26: 3-Oxopalmitoyl-CoA <=> (S)-3-Hydroxyhexadecanoyl-CoA. Reaction R04737 (Mtpalpha), as in step 3 of module M00087.
Step 27: (S)-3-Hydroxyhexadecanoyl-CoA <=> trans-Hexadec-2-enoyl-CoA. Reaction R04738 (111680300, 111680306, Mtpalpha), as in step 2 of module M00087.
Step 28: trans-Hexadec-2-enoyl-CoA => Palmitoyl-CoA. Palmitoyl-CoA + NADP+ <=> trans-Hexadec-2-enoyl-CoA + NADPH + H+ (R01278, EC 1.3.1.38). Catalysed by mitochondrial enoyl-[acyl-carrier protein] reductase / trans-2-enoyl-CoA reductase: 111680302, 111680313.

[beta-Oxidation, peroxisome, VLCFA (module M00861, complete in this genome)]
Step 1: (6Z,9Z,12Z,15Z,18Z,21Z)-Tetracosahexaenoyl-CoA => (2E,6Z,9Z,12Z,15Z,18Z,21Z)-Tetracosaheptaenoyl-CoA. (6Z,9Z,12Z,15Z,18Z,21Z)-Tetracosahexaenoyl-CoA + Oxygen <=> (2E,6Z,9Z,12Z,15Z,18Z,21Z)-Tetracosaheptaenoyl-CoA + Hydrogen peroxide (R07934, EC 1.3.3.6). Catalysed by acyl-CoA oxidase: 111674996, Acox3, 111681952, ACOX1, Acox57D-d, 111683174, 111686122.
Step 2: (2E,6Z,9Z,12Z,15Z,18Z,21Z)-Tetracosaheptaenoyl-CoA => (3R,6Z,9Z,12Z,15Z,18Z,21Z)-3-Hydroxytetracosahexaenoyl-CoA. (3R,6Z,9Z,12Z,15Z,18Z,21Z)-3-Hydroxytetracosahexaenoyl-CoA <=> (2E,6Z,9Z,12Z,15Z,18Z,21Z)-Tetracosaheptaenoyl-CoA + H2O (R07935, EC 4.2.1.119). Catalysed by (3R)-3-hydroxyacyl-CoA dehydrogenase / 3a,7a,12a-trihydroxy-5b-cholest-24-enoyl-CoA hydratase / enoyl-CoA hydratase 2: Mfe2 (111686897).
Step 3: (3R,6Z,9Z,12Z,15Z,18Z,21Z)-3-Hydroxytetracosahexaenoyl-CoA => (6Z,9Z,12Z,15Z,18Z,21Z)-3-Oxotetracosahexaenoyl-CoA. (3R,6Z,9Z,12Z,15Z,18Z,21Z)-3-Hydroxytetracosahexaenoyl-CoA + NAD+ <=> (6Z,9Z,12Z,15Z,18Z,21Z)-3-Oxotetracosahexaenoyl-CoA + NADH + H+ (R07936, EC 1.1.1.-). Catalysed by (3R)-3-hydroxyacyl-CoA dehydrogenase / 3a,7a,12a-trihydroxy-5b-cholest-24-enoyl-CoA hydratase / enoyl-CoA hydratase 2: Mfe2.
Step 4: (6Z,9Z,12Z,15Z,18Z,21Z)-3-Oxotetracosahexaenoyl-CoA => (4Z,7Z,10Z,13Z,16Z,19Z)-Docosahexaenoyl-CoA. (4Z,7Z,10Z,13Z,16Z,19Z)-Docosahexaenoyl-CoA + Acetyl-CoA <=> CoA + (6Z,9Z,12Z,15Z,18Z,21Z)-3-Oxotetracosahexaenoyl-CoA (R07937, EC 2.3.1.176). Catalysed by sterol carrier protein 2: ScpX (111680181).
Step 5: New starting compound: (6Z,9Z,12Z,15Z,18Z)-Tetracosapentaenoyl-CoA => (2E,6Z,9Z,12Z,15Z,18Z)-Tetracosahexaenoyl-CoA. (6Z,9Z,12Z,15Z,18Z)-Tetracosapentaenoyl-CoA + Oxygen <=> (2E,6Z,9Z,12Z,15Z,18Z)-Tetracosahexaenoyl-CoA + Hydrogen peroxide (R07950, EC 1.3.3.6). Catalysed by acyl-CoA oxidase: 111674996, Acox3, 111681952, ACOX1, Acox57D-d, 111683174, 111686122.
Step 6: (2E,6Z,9Z,12Z,15Z,18Z)-Tetracosahexaenoyl-CoA => (3R,6Z,9Z,12Z,15Z,18Z)-3-Hydroxytetracosapentaenoyl-CoA. (3R,6Z,9Z,12Z,15Z,18Z)-3-Hydroxytetracosapentaenoyl-CoA <=> (2E,6Z,9Z,12Z,15Z,18Z)-Tetracosahexaenoyl-CoA + H2O (R07951, EC 4.2.1.119). Catalysed by (3R)-3-hydroxyacyl-CoA dehydrogenase / 3a,7a,12a-trihydroxy-5b-cholest-24-enoyl-CoA hydratase / enoyl-CoA hydratase 2: Mfe2.
Step 7: (3R,6Z,9Z,12Z,15Z,18Z)-3-Hydroxytetracosapentaenoyl-CoA => (6Z,9Z,12Z,15Z,18Z)-3-Oxotetracosapentaenoyl-CoA. (3R,6Z,9Z,12Z,15Z,18Z)-3-Hydroxytetracosapentaenoyl-CoA + NAD+ <=> (6Z,9Z,12Z,15Z,18Z)-3-Oxotetracosapentaenoyl-CoA + NADH + H+ (R07952, EC 1.1.1.-). Catalysed by (3R)-3-hydroxyacyl-CoA dehydrogenase / 3a,7a,12a-trihydroxy-5b-cholest-24-enoyl-CoA hydratase / enoyl-CoA hydratase 2: Mfe2.
Step 8: (6Z,9Z,12Z,15Z,18Z)-3-Oxotetracosapentaenoyl-CoA => (4Z,7Z,10Z,13Z,16Z)-Docosapentaenoyl-CoA. (4Z,7Z,10Z,13Z,16Z)-Docosapentaenoyl-CoA + Acetyl-CoA <=> CoA + (6Z,9Z,12Z,15Z,18Z)-3-Oxotetracosapentaenoyl-CoA (R07953, EC 2.3.1.176). Catalysed by sterol carrier protein 2: ScpX.

[Fatty acid biosynthesis, initiation (module M00082, complete in this genome)]
Step 1: Acetyl-CoA => Malonyl-CoA. ATP + Acetyl-CoA + HCO3- <=> ADP + Orthophosphate + Malonyl-CoA (R00742, EC 6.4.1.2). Catalysed by acetyl-CoA carboxylase / biotin carboxylase 1: ACC (111682331).
Step 2: Malonyl-CoA => Malonyl-[acyl-carrier protein]. Malonyl-CoA + Acyl-carrier protein <=> CoA + Malonyl-[acyl-carrier protein] (R01626, EC 2.3.1.39, 2.3.1.85). Catalysed by [acyl-carrier-protein] S-malonyltransferase: beg (111688780); fatty acid synthase, animal type: FASN1, 111690930, FASN3.
Step 3: From the substrate of step 1: Acetyl-CoA => Acetyl-[acyl-carrier protein]. Acetyl-CoA + Acyl-carrier protein <=> CoA + Acetyl-[acyl-carrier protein] (R01624, EC 2.3.1.85). Catalysed by fatty acid synthase, animal type: FASN1, 111690930, FASN3.
Step 4: Acetyl-[acyl-carrier protein] + Malonyl-[acyl-carrier protein] => Acetoacetyl-[acp]. Reaction R04355 (FASN1, 111690930, FASN3, 111681554), as in step 1 of module M00083.

[Further reactions]
Hexadecanoic acid => Palmitoyl-CoA. ATP + Hexadecanoic acid + CoA <=> AMP + Palmitoyl-CoA + Diphosphate (R01280, EC 6.2.1.3). Catalysed by long-chain-fatty-acid---CoA ligase: Acsl (111676644), 111691159; long-chain-fatty-acid---CoA ligase: 111688629, 111688630, 111689576.
Hexadecanoyl-[acp] => Hexadecanoic acid. Hexadecanoyl-[acp] + H2O <=> Acyl-carrier protein + Hexadecanoic acid (R01706, EC 2.3.1.85). Catalysed by fatty acid synthase, animal type: FASN1, 111690930, FASN3.
Hexadecanoyl-[acp] => 3-Oxostearoyl-[acp]. Hexadecanoyl-[acp] + Malonyl-[acyl-carrier protein] <=> 3-Oxostearoyl-[acp] + Acyl-carrier protein + CO2 (R07762, EC 2.3.1.179, 2.3.1.199). Catalysed by 3-oxoacyl-[acyl-carrier-protein] synthase II: 111681554; elongation of very long chain fatty acids protein 6: Baldspot (111689174).
Palmitoyl-CoA => Hexadecanoic acid. Palmitoyl-CoA + H2O <=> CoA + Hexadecanoic acid (R01274, EC 3.1.2.22). Catalysed by palmitoyl-protein thioesterase: Ppt1 (111674772), Ppt2 (111680679).
Palmitoyl-CoA => 3-Oxostearoyl-CoA. Malonyl-CoA + Palmitoyl-CoA <=> 3-Oxostearoyl-CoA + CoA + CO2 (R07758, EC 2.3.1.199). Catalysed by elongation of very long chain fatty acids protein 6: Baldspot.
3-Oxostearoyl-CoA => 3-Hydroxyoctadecanoyl-CoA. 3-Oxostearoyl-CoA + NADPH + H+ <=> 3-Hydroxyoctadecanoyl-CoA + NADP+ (R07759, EC 1.1.1.330). Catalysed by 17beta-estradiol 17-dehydrogenase / very-long-chain 3-oxoacyl-CoA reductase: 111683227, spidey (111687311).
3-Hydroxyoctadecanoyl-CoA => (2E)-Octadecenoyl-CoA. 3-Hydroxyoctadecanoyl-CoA <=> (2E)-Octadecenoyl-CoA + H2O (R07760, EC 4.2.1.134). Catalysed by very-long-chain (3R)-3-hydroxyacyl-CoA dehydratase: Hacd2 (111679652), Hacd1 (111681078).
(2E)-Octadecenoyl-CoA => Stearoyl-CoA. (2E)-Octadecenoyl-CoA + NADPH + H+ <=> Stearoyl-CoA + NADP+ (R07761, EC 1.3.1.93). Catalysed by very-long-chain enoyl-CoA reductase: Sc2 (111684843).
Links Stearoyl-CoA and Oleoyl-CoA. Stearoyl-CoA + 2 Ferrocytochrome b5 + Oxygen + 2 H+ <=> Oleoyl-CoA + 2 Ferricytochrome b5 + 2 H2O (R02222, EC 1.14.19.1). Catalysed by stearoyl-CoA desaturase (Delta-9 desaturase): 111685034, 111690506, 111690624, 111690670, 111690673, 111690676.
L-Palmitoylcarnitine => Palmitoyl-CoA. Palmitoyl-CoA + L-Carnitine <=> CoA + L-Palmitoylcarnitine (R01923, EC 2.3.1.21). Catalysed by carnitine O-palmitoyltransferase 1, liver isoform: whd (111680063); carnitine O-palmitoyltransferase 2: 111689180.
Malonate => Malonyl-CoA. ATP + Malonate + CoA <=> AMP + Diphosphate + Malonyl-CoA (R12300, EC 6.2.1.76, 6.2.1.-). Catalysed by malonyl-CoA/methylmalonyl-CoA synthetase: Acsf3 (111677053).

[Other genes on the map]
111682148: elongation of very long chain fatty acids protein 2 [K10247; EC 2.3.1.199]
111678979: elongation of very long chain fatty acids protein 4-like [K10249; EC 2.3.1.199]
111676445: LOW QUALITY PROTEIN: elongation of very long chain fatty acids protein [K10250; EC 2.3.1.199]
111678937: elongation of very long chain fatty acids protein 7-like [K10250; EC 2.3.1.199]
bond (111687204): elongation of very long chain fatty acids protein 7 [K10250; EC 2.3.1.199]
sit (111687205): elongation of very long chain fatty acids protein [K10250; EC 2.3.1.199]
111688494: elongation of very long chain fatty acids protein AAEL008004 [K10250; EC 2.3.1.199]
Elovl7 (111690486): elongation of very long chain fatty acids protein isoform X2 [K10250; EC 2.3.1.199]
111677533: estradiol 17-beta-dehydrogenase 8 [K13370; EC 1.1.1.62, 1.1.1.239]

[Modules complete in this genome]
beta-Oxidation, acyl-CoA synthesis (M00086)
Fatty acid elongation in endoplasmic reticulum (M00415)
Fatty acid biosynthesis, initiation (M00082)
Fatty acid biosynthesis, elongation (M00083)
Fatty acid elongation in mitochondria (M00085)
beta-Oxidation (M00087)
beta-Oxidation, peroxisome, VLCFA (M00861)

[Related pathways]
Citrate cycle (TCA cycle)
